HeartModel (BonnieDougherty/Cardiotoxicity): Central carbon metabolism
Organism: Homo sapiens
122 reactions and 142 genes.

reaction | equation | compartment | EC | gene rule | PMID
RCR10028 | citrate ⇌ isocitrate | cytosol | 4.2.1.3 | ACO1 or IREB2 | 10419470, 17244191, 17244192
RCR11657 | isocitrate + NADP+ → AKG + CO2 + H+ + NADPH | cytosol | 1.1.1.42 | IDH1 or IDH2 | -
RCR11667 | H+ + NADPH + oxalosuccinate ⇌ isocitrate + NADP+ | cytosol | 1.1.1.42 | IDH1 or IDH2 | -
RCR10083 | H+ + NADH + pyruvate ⇌ L-lactate + NAD+ | compartment p | 1.1.1.27 | LDHB or LDHC or UEVLD or LDHAL6B or LDHAL6A | -
RCR10105 | fumarate + H2O ⇌ malate | cytosol | 4.2.1.2 | FH | -
RCR10164 | H+ + NADH + OAA ⇌ malate + NAD+ | cytosol | 1.1.1.37 | MDH1 or MDH1B | -
RCR11070 | malate + NADP+ → CO2 + H+ + NADPH + pyruvate | cytosol | 1.1.1.38, 1.1.1.40 | ME1 or RWDD2A | -
RCR10441 | H+ + NADH + pyruvate ⇌ L-lactate + NAD+ | cytosol | 1.1.1.27 | LDHB or LDHC or UEVLD or LDHAL6B or LDHAL6A | -
RCR21044 | 2 ferricytochrome C [mitochondrion] + L-lactate [cytosol] → 2 ferrocytochrome C [mitochondrion] + 2 H+ [cytosol] + pyruvate [cytosol] | several | 1.1.2.4 | LDHD or CYB5D1 | -
RCR11085 | D-lactate + NAD+ ⇌ H+ + NADH + pyruvate | cytosol | 1.1.2.4 | LDHD | -
RCR10106 | cis-aconitate + H2O ⇌ citrate | mitochondrion | 4.2.1.3 | ACO1 or ACO2 | -
RCR11661 | citrate + CoA ⇌ acetyl-CoA + H2O + OAA | mitochondrion | 2.3.3.1, 2.3.3.3 | CS | -
RCR11660 | H+ + NADH + OAA ⇌ malate + NAD+ | mitochondrion | 1.1.1.37 | MDH2 | -
RCR10281 | malate + NAD+ → CO2 + H+ + NADH + pyruvate | mitochondrion | 1.1.1.38, 1.1.1.39 | ME3 or ME2 | -
RCR10275 | CoA + NAD+ + pyruvate → acetyl-CoA + CO2 + H+ + NADH | mitochondrion | 1.2.4.1, 2.3.1.12, 1.8.1.4, 1.2.1.51 | (PDHA1 or PDHA2) and PDHB and DLAT and DLD | -
RCR10446 | lipoamide + pyruvate → CO2 + S-acetyldihydrolipoamide | mitochondrion | 1.2.4.1 | (PDHA1 or PDHA2) and PDHB | -
RCR14187 | CoA + S-acetyldihydrolipoamide → acetyl-CoA + dihydrolipoamide | mitochondrion | 2.3.1.12 | (PDHA1 or PDHA2) and PDHB and DLAT and DLD | -
RCR14482 | CoA + S-succinyldihydrolipoamide ⇌ dihydrolipoamide + succinyl-CoA | mitochondrion | 2.3.1.61 | DLST | -
RCR11658 | acetoacetate + succinyl-CoA → acetoacetyl-CoA + succinate | mitochondrion | 2.8.3.5 | OXCT1 or OXCT2 | 10964512, 11756565
RCR11662 | CoA + GTP + succinate ⇌ GDP + Pi + succinyl-CoA | mitochondrion | 6.2.1.4 | SUCLG1 and (SUCLG2 or SUCLA2) | 9765291
RCR11663 | ADP + Pi + succinyl-CoA ⇌ ATP + CoA + succinate | mitochondrion | 6.2.1.5 | SUCLG1 and (SUCLG2 or SUCLA2) | 9765291
RCR11674 | FADH2 + fumarate ⇌ FAD + succinate | mitochondrion | 1.3.5.1 | SDHA and SDHB and SDHC and SDHD | 6945861
RCR14481 | fumarate + ubiquinol ⇌ succinate + ubiquinone | mitochondrion | 1.3.5.1 | SDHA and SDHB and SDHC and SDHD | 2843227
RCR11072 | ATP + H+ + HCO3- + pyruvate → ADP + OAA + Pi | mitochondrion | 6.4.1.1 | PC | 6548474
RCR11087 | H+ + NADH + pyruvate ⇌ L-lactate + NAD+ | mitochondrion | 1.1.1.27 | LDHAL6A or LDHA or LDHB or LDHC or LDHAL6B | -
RCR10282 | malate + NADP+ → CO2 + H+ + NADPH + pyruvate | mitochondrion | 1.1.1.38, 1.1.1.40 | ME3 or ME2 | -
RCR11665 | fumarate + H2O ⇌ malate | mitochondrion | 4.2.1.2 | FH | -
RCR11670 | citrate → acetate + OAA | mitochondrion | 4.1.-.- | CLYBL | 11741334
RCR10144 | acetate + ATP + CoA → acetyl-CoA + AMP + PPi | mitochondrion | 6.2.1.1 | ACSS1 or ACSS3 | 11150295, 4326157
RCR10149 | acetaldehyde + H2O + NAD+ → acetate + H+ + NADH | cytosol | 1.2.1.4, 1.2.1.5 | ALDH3A1 or ALDH1A3 or ALDH3B1 or ALDH3B2 | 12616643
RCR10002 | acetate + ATP + CoA → acetyl-CoA + AMP + PPi | cytosol | 6.2.1.1 | ACSS2 | 10843999, 12623130
RCR10465 | acetoacetyl-CoA + CoA ⇌ 2 acetyl-CoA | cytosol | 2.3.1.9 | ACAT2 | -
RCR11021 | acetate + ATP → acetyl adenylate + PPi | cytosol | 6.2.1.1 | ACSS2 | -
RCR11020 | acetyl adenylate + CoA → acetyl-CoA + AMP | cytosol | 6.2.1.1 | ACSS2 | -
RCR10152 | 2-hydroxybutyrate + NAD+ ⇌ 2-oxobutyrate + H+ + NADH | cytosol | 1.1.1.27 | LDHB or LDHC or UEVLD or LDHAL6B or LDHAL6A | 10108, 21765
RCR10230 | 1,3-bisphospho-D-glycerate + ADP ⇌ 3-phospho-D-glycerate + ATP | cytosol | 2.7.2.3 | PGK1 or PGK2 or MIA3 or CRISP3 | -
RCR10444 | 2-phospho-D-glycerate ⇌ 3-phospho-D-glycerate | cytosol | 5.4.2.1, 5.4.2.4 | PGAM2 or PGAM1 or BPGM or PGAM4 | 254224, 28245076, 28245077
RCR10277 | beta-D-glucose-6-phosphate ⇌ glucose-6-phosphate | cytosol | 5.3.1.9 | GPI | -
RCR10146 | glucose-1-phosphate ⇌ glucose-6-phosphate | cytosol | 5.4.2.2, 5.4.2.5, 5.4.2.6, 5.2.2.2 | PGM5 or PGM1 or PGM2 | 4829444
RCR14185 | fructose-6-phosphate ⇌ glucose-6-phosphate | cytosol | 5.3.1.9 | GPI | 19064002, 2241164, 8530082
RCR10285 | malonyl-CoA → acetyl-CoA + CO2 | cytosol | 4.1.1.9 | MLYCD | -
RCR10352 | cis-aconitate + H2O ⇌ isocitrate | mitochondrion | 4.2.1.3 | ACO1 or ACO2 | -
RCR10349 | isocitrate + NAD+ → AKG + CO2 + H+ + NADH | mitochondrion | 1.1.1.41 | IDH3A or IDH3B or IDH3G | -
RCR10353 | AKG + lipoamide → CO2 + S-succinyldihydrolipoamide | mitochondrion | 1.2.4.2 | DLD and DLST and (OGDH or OGDHL) | -
RCR11664 | AKG + thiamin-PP → 3-carboxy-1-hydroxypropyl-ThPP + CO2 | mitochondrion | 1.2.4.2 | DLD and DLST and (OGDH or OGDHL) | -
RCR11672 | 3-carboxy-1-hydroxypropyl-ThPP + lipoamide → S-succinyldihydrolipoamide + thiamin-PP | mitochondrion | 1.2.4.2 | DLD and DLST and (OGDH or OGDHL) | -
RCR11671 | AKG + CoA + NAD+ → CO2 + H+ + NADH + succinyl-CoA | mitochondrion | 1.2.4.2 | DLD and DLST and (OGDH or OGDHL) | -
RCR10350 | isocitrate + NADP+ → AKG + CO2 + H+ + NADPH | mitochondrion | 1.1.1.42 | IDH1 or IDH2 | -
RCR11668 | H+ + NADPH + oxalosuccinate ⇌ isocitrate + NADP+ | mitochondrion | 1.1.1.42 | IDH1 or IDH2 | -
RCR11669 | H+ + NADH + oxalosuccinate ⇌ isocitrate + NAD+ | mitochondrion | 1.1.1.42 | IDH1 or IDH2 | -
RCR10354 | glyoxalate + H2O + NAD+ → H+ + NADH + oxalate | cytosol | 1.1.1.27 | LDHB or LDHC or LDHD or UEVLD or LDHAL6B or LDHAL6A | 12768081, 9038835, 9604807, 9783918
RCR10445 | 1,3-bisphospho-D-glycerate + H2O → 3-phospho-D-glycerate + Pi | cytosol | 3.6.1.7 | ACYP1 or ACYP2 | -
RCR10460 | AMP + PPi + propanoyl-CoA ⇌ ATP + CoA + propanoate | cytosol | 6.2.1.17, 6.2.1.1, 3.1.2.2 | ACSS2 or ACSS1 or ACSS3 | 10843999, 12623130
RCR11091 | ATP + propanoate ⇌ PPi + propinol adenylate | cytosol | 6.2.1.1, 6.2.1.17 | ACSS2 or ACSS1 or ACSS3 | -
RCR11090 | AMP + propanoyl-CoA ⇌ CoA + propinol adenylate | cytosol | 6.2.1.17, 6.2.1.1 | ACSS2 or ACSS1 or ACSS3 | -
RCR10461 | 2-oxobutyrate + CoA + NAD+ → CO2 + H+ + NADH + propanoyl-CoA | mitochondrion | 1.2.7.2 | - | -
RCR11088 | FAD + propanoyl-CoA ⇌ acrylyl-CoA + FADH2 | mitochondrion | 1.3.99.3 | ACADM or ACADS or ACAD11 or ACADSB or ACAD9 or ACAD8 or ACAD10 | 12359132, 12359260, 15560374, 2565344, 3035565, 7698750, 8276399
RCR14211 | AMP + PPi + propanoyl-CoA ⇌ ATP + CoA + propanoate | mitochondrion | 6.2.1.17 | ACSS2 or ACSS1 or ACSS3 | 11150295
RCR14213 | ATP + propanoate ⇌ PPi + propinol adenylate | mitochondrion | 6.2.1.1, 6.2.1.17 | ACSS2 or ACSS1 or ACSS3 | -
RCR10464 | 3-hydroxypropionyl-CoA + H2O → CoA + hydracrylate | mitochondrion | 3.1.2.4 | HIBCH | -
RCR10463 | hydracrylate + NAD+ → 3-oxopropanoate + H+ + NADH | mitochondrion | 1.1.1.59 | DHCR24 | 13672942
RCR10462 | 3-oxopropanoate + CoA + NAD+ → acetyl-CoA + CO2 + H+ + NADH | mitochondrion | 1.2.1.18, 1.2.1.27 | ALDH6A1 | -
RCR10466 | acetoacetate + ATP + CoA → acetoacetyl-CoA + AMP + PPi | cytosol | 6.2.1.16 | AACS | 12623130
RCR10467 | (R)-3-hydroxybutanoate + NAD+ ⇌ acetoacetate + H+ + NADH | mitochondrion | 1.1.1.30 | BDH1 or BDH2 | 1639787, 8679568
RCR10601 | oxalosuccinate → AKG + CO2 | cytosol | 1.1.1.42 | IDH1 or IDH2 | -
RCR10602 | oxalosuccinate → AKG + CO2 | compartment p | 1.1.1.42 | IDH1 or IDH2 | -
RCR10603 | ATP + citrate + CoA → acetyl-CoA + ADP + OAA + Pi | cytosol | 2.3.3.8 | ACLY | 2295639
RCR10283 | GTP + OAA → CO2 + GDP + PEP | cytosol | 4.1.1.32 | PCK1 | 17211624, 17888579, 17888580, 8325643
RCR10276 | ADP + PEP → ATP + pyruvate | cytosol | 2.7.1.40 | PKM or PKLR or HCN3 or TMEM54 | -
RCR10443 | 2-phospho-D-glycerate ⇌ H2O + PEP | cytosol | 4.2.1.11 | ENO1 or ENO2 or ENO3 | 5939, 6626557
RCR11073 | CDP + PEP → CTP + pyruvate | cytosol | 2.7.1.40 | PKM or PKLR | -
RCR10604 | H+ + NADPH + oxalosuccinate ⇌ isocitrate + NADP+ | compartment p | 1.1.1.42 | IDH1 or IDH2 | -
RCR11022 | acetaldehyde + H2O + NADP+ → acetate + H+ + NADPH | cytosol | 1.2.1.5 | ALDH3A1 or ALDH1A3 or ALDH3B1 or ALDH3B2 | 12616643
RCR11023 | acetaldehyde + H2O + NAD+ → acetate + H+ + NADH | mitochondrion | 1.2.1.3 | ALDH2 or ALDH9A1 or ALDH3A2 or ALDH7A1 or ALDH1B1 | 18983992, 18983993, 19382904, 19382905
RCR11025 | 1,3-bisphospho-D-glycerate → 2,3-bisphospho-D-glycerate | cytosol | 5.4.2.1, 5.4.2.4 | PGAM2 or PGAM1 or BPGM or PGAM4 | -
RCR11026 | 2,3-bisphospho-D-glycerate + H2O → 3-phospho-D-glycerate + Pi | cytosol | 3.1.3.13 | BPGM | 15949708, 17052986
RCR11027 | 1,3-bisphospho-D-glycerate + H+ + NADH ⇌ GAP + NAD+ + Pi | cytosol | 1.2.1.12 | GAPDH or GAPDHS | 10714828
RCR14183 | DHAP + GAP ⇌ fructose-1,6-bisphosphate | cytosol | 4.1.2.13 | ALDOA or ALDOC or ALDOB | 12626877, 6765112
RCR14186 | DHAP ⇌ GAP | cytosol | 5.3.1.1 | TPI1 | 18456264, 18840520, 2579079, 999837
RCR11081 | H2O + lactaldehyde + NAD+ → H+ + L-lactate + NADH | mitochondrion | 1.2.1.3 | ALDH2 or ALDH9A1 or ALDH3A2 or ALDH7A1 or ALDH1B1 | -
RCR11089 | malonyl-CoA → acetyl-CoA + CO2 | mitochondrion | 4.1.1.9 | MLYCD | -
RCR11094 | H+ + malonyl-CoA + NADPH ⇌ H2O + NADP+ + 3-oxopropionyl-CoA | mitochondrion | - | - | -
RCR11095 | 3-hydroxypropionyl-CoA + NADP+ ⇌ H+ + NADPH + 3-oxopropionyl-CoA | mitochondrion | 1.1.1.- | - | -
RCR11098 | butyryl-CoA + FAD → crotonyl-CoA + FADH2 | mitochondrion | 1.3.99.3 | ACADM or ACADS or ACAD11 or ACADSB or ACAD9 or ACAD8 or ACAD10 | 2565344
RCR11659 | oxalosuccinate → AKG + CO2 | mitochondrion | 1.1.1.42 | IDH1 or IDH2 | -
RCR11666 | H+ + hydroxypyruvate + NADPH → glycerate + NADP+ | cytosol | 1.1.1.79, 1.1.1.81 | GRHPR | -
RCR11681 | ATP + glycerate → 2-phospho-D-glycerate + ADP | cytosol | - | - | -
RCR11675 | ATP + D-xylulose → ADP + D-xylulose-1-phosphate | cytosol | 2.7.1.3 | KHK | -
RCR14483 | D-xylulose-1-phosphate ⇌ DHAP + glycolaldehyde | cytosol | 4.1.2.13 | ALDOA or ALDOC or ALDOB | -
RCR14182 | DHAP + erythrose-4-phosphate → sedoheptulose-1,7-bisphosphate | cytosol | 4.1.2.13 | ALDOA or ALDOC or ALDOB | -
RCR14210 | DHAP → methylglyoxal + Pi | cytosol | - | AUH | 1537826, 16037240, 8853285
RCR11024 | H2O + methylglyoxal + NADP+ → H+ + NADPH + pyruvate | cytosol | 1.2.1.49 | PTGR3 | 20958, 4383524, 4391087, 6014, 7107625, 7107626, 7144586, 7763257, 7993370
RCR11066 | GSH + methylglyoxal → (R)-S-lactoylglutathione | cytosol | 4.4.1.5 | GLO1 or GLOD4 | -
RCR10284 | (R)-S-lactoylglutathione + H+ + NADH ⇌ D-lactaldehyde + GSH + NAD+ | cytosol | 1.1.1.1 | ADH5 or ADH7 or ADHFE1 or ADH6 or ADH4 or ADH1B or ADH1C or ADH1A | -
RCR11080 | D-lactaldehyde + H2O + NAD+ → D-lactate + H+ + NADH | cytosol | 1.2.1.3 | ALDH2 or ALDH9A1 or ALDH3A2 or ALDH7A1 or ALDH1B1 | -
RCR21043 | D-lactate [cytosol] + 2 ferricytochrome C [mitochondrion] → 2 ferrocytochrome C [mitochondrion] + 2 H+ [cytosol] + pyruvate [cytosol] | several | 1.1.2.4 | LDHD or CYB5D1 | -
RCR11069 | (R)-S-lactoylglutathione + H2O → D-lactate + GSH | cytosol | 3.1.2.6 | HAGH or HAGHL | -
RCR11067 | H+ + methylglyoxal + NADH → lactaldehyde + NAD+ | cytosol | 1.1.1.21 | AKR1B1 or AKR1B10 | -
RCR11079 | H2O + lactaldehyde + NAD+ → H+ + L-lactate + NADH | cytosol | 1.2.1.4, 1.2.1.5 | ALDH3A1 or ALDH9A1 or ALDH3A2 or ALDH7A1 or ALDH1A3 or ALDH3B1 or ALDH3B2 | -
RCR11677 | glycolaldehyde + H2O + NAD+ → glycolate + H+ + NADH | cytosol | 1.2.1.4, 1.2.1.5 | ALDH3A1 or ALDH9A1 or ALDH3A2 or ALDH7A1 or ALDH1A3 or ALDH3B1 or ALDH3B2 | 11434452
RCR11678 | hydroxypyruvate → CO2 + glycolaldehyde | mitochondrion | - | - | -
RCR11679 | glycolaldehyde + H2O + NAD+ → glycolate + H+ + NADH | mitochondrion | 1.2.1.3 | ALDH2 or ALDH9A1 or ALDH3A2 or ALDH7A1 or ALDH1B1 | 11434452, 9038835
RCR11682 | H+ + hydroxypyruvate + NADH → glycerate + NAD+ | cytosol | 1.1.1.79, 1.1.1.81 | GRHPR | -
RCR14188 | beta-D-glucose-6-phosphate ⇌ fructose-6-phosphate | cytosol | 5.3.1.9 | GPI | -
RCR14180 | ATP + fructose-6-phosphate → ADP + fructose-1,6-bisphosphate | cytosol | 2.7.1.11 | PFKP or PFKL or PFKM or CFAP410 | -
RCR14181 | fructose-6-phosphate + UTP → fructose-1,6-bisphosphate + UDP | cytosol | 2.7.1.11 | PFKP or PFKL or PFKM or CFAP410 | -
RCR14189 | H2O + 2 NAD+ + UDP-glucose → 2 H+ + 2 NADH + UDP-glucuronate | cytosol | 1.1.1.22 | UGDH | 9296457, 9737970
RCR14192 | UDP-glucose → UDP + glycogen | cytosol | 2.4.1.11 | GYS1 or PPP1R3C or PPP1R3B or GYS2 | -
RCR14212 | malonyl-CoA → acetyl-CoA + CO2 | compartment p | 4.1.1.9 | MLYCD | -
RCR11099 | acetoacetyl-CoA + acetyl-CoA + H2O → CoA + HMG-CoA | compartment p | 2.3.3.10 | HMGCS1 or HMGCS2 | -
RCR10145 | ATP + glucose → ADP + glucose-6-phosphate | cytosol | 2.7.1.1, 2.7.1.2, 2.7.1.147 | GCK or HK2 or HK3 or HK1 or ADPGK or HKDC1 | -
RCR11032 | glycogenin G11 → glycogenin G4G7 | cytosol | 2.4.1.18 | GBE1 | 8463281
RCR11033 | glycogenin G4G7 + 3 Pi → 3 glucose-1-phosphate + glycogenin G4G4 | cytosol | 2.4.1.1 | PYGB or PYGL or PYGM | 3346228
RCR11034 | glycogenin G4G4 → glycogenin G7G1 | cytosol | 2.4.1.25 | AGL | -
RCR11035 | glycogenin G7G1 + H2O → glucose + glycogenin G7 | cytosol | 3.2.1.33 | AGL | -
RCR11036 | glycogenin G7 + 7 Pi → 7 glucose-1-phosphate + glycogenin | cytosol | 2.4.1.1 | PYGB or PYGL or PYGM | 12133002, 4475632, 5810070
RCR14190 | glycogenin + 8 UDP-glucose → glycogenin G8 + 8 UDP | cytosol | 2.4.1.186 | GYG1 or GYG2 | -
RCR14191 | glycogenin G8 + 3 UDP-glucose → glycogenin G11 + 3 UDP | cytosol | 2.4.1.11 | GYG1 or GYS1 or GYS2 or GYG2 | -
RCR11651 | CoA + GTP + itaconate ⇌ GDP + itaconyl-CoA + Pi | mitochondrion | 6.2.1.5 | SUCLG1 and (SUCLG2 or SUCLA2) | 13783048
RCR11652 | ADP + itaconyl-CoA + Pi ⇌ ATP + CoA + itaconate | mitochondrion | 6.2.1.5 | SUCLG1 and (SUCLG2 or SUCLA2) | 13783048
RCR11654 | ADP + mesaconyl-CoA + Pi ⇌ ATP + CoA + mesaconate | mitochondrion | 6.2.1.5 | SUCLG1 and (SUCLG2 or SUCLA2) | 13783048
RCR11655 | CoA + GTP + mesaconate ⇌ GDP + mesaconyl-CoA + Pi | mitochondrion | 6.2.1.5 | SUCLG1 and (SUCLG2 or SUCLA2) | 13783048